Glycerophospholipid metabolism in Saccharomyces cerevisiae S288C (part 3 of 3)
Subsystem of The Consensus Genome-Scale Metabolic Model of Yeast (hongzhonglu/digital_cell_course), a genome-scale metabolic model of Saccharomyces cerevisiae S288C. It holds 287 reactions and 16 genes.

reaction | equation | compartment | EC | gene rule | PMID
r_2709: MLCL (2-18:1, 3-16:1, 4-18:1):PC (1-16:1, 2-16:1) acyltransferase, mitochondrial membrane | monolysocardiolipin (2-18:1, 3-16:1, 4-18:1) + phosphatidylcholine (1-16:1, 2-16:1) <-> cardiolipin (1-16:1, 2-18:1, 3-16:1, 4-18:1) + 1-acylglycerophosphocholine (16:1) | mitochondrial membrane | 2.3.1.23 | TAZ1 | 22345606
r_2711: MLCL (2-18:1, 3-16:1, 4-18:1):PC (1-18:1, 2-16:1) acyltransferase, mitochondrial membrane | monolysocardiolipin (2-18:1, 3-16:1, 4-18:1) + phosphatidylcholine (1-18:1, 2-16:1) <-> cardiolipin (1-16:1, 2-18:1, 3-16:1, 4-18:1) + 1-acylglycerophosphocholine (18:1) | mitochondrial membrane | 2.3.1.23 | TAZ1 | 22345606
r_2804: MLCL (1-16:1, 2-18:1, 4-18:1):PC (1-16:0, 2-16:1) acyltransferase, mitochondrial membrane | monolysocardiolipin (1-16:1, 2-18:1, 4-18:1) + phosphatidylcholine (1-16:0, 2-16:1) <-> cardiolipin (1-16:1, 2-18:1, 3-16:1, 4-18:1) + 1-acylglycerophosphocholine (16:0) | mitochondrial membrane | 2.3.1.23 | TAZ1 | 22345606
r_2805: MLCL (1-16:1, 2-18:1, 4-18:1):PC (1-16:1, 2-16:1) acyltransferase, mitochondrial membrane | monolysocardiolipin (1-16:1, 2-18:1, 4-18:1) + phosphatidylcholine (1-16:1, 2-16:1) <-> cardiolipin (1-16:1, 2-18:1, 3-16:1, 4-18:1) + 1-acylglycerophosphocholine (16:1) | mitochondrial membrane | 2.3.1.23 | TAZ1 | 22345606
r_2806: MLCL (1-16:1, 2-18:1, 4-18:1):PC (1-18:0, 2-16:1) acyltransferase, mitochondrial membrane | monolysocardiolipin (1-16:1, 2-18:1, 4-18:1) + phosphatidylcholine (1-18:0, 2-16:1) <-> cardiolipin (1-16:1, 2-18:1, 3-16:1, 4-18:1) + 1-acylglycerophosphocholine (18:0) | mitochondrial membrane | 2.3.1.23 | TAZ1 | 22345606
r_2807: MLCL (1-16:1, 2-18:1, 4-18:1):PC (1-18:1, 2-16:1) acyltransferase, mitochondrial membrane | monolysocardiolipin (1-16:1, 2-18:1, 4-18:1) + phosphatidylcholine (1-18:1, 2-16:1) <-> cardiolipin (1-16:1, 2-18:1, 3-16:1, 4-18:1) + 1-acylglycerophosphocholine (18:1) | mitochondrial membrane | 2.3.1.23 | TAZ1 | 22345606
r_2707: MLCL (2-18:1, 3-16:0, 4-18:1):PC (1-18:1, 2-18:1) acyltransferase, mitochondrial membrane | monolysocardiolipin (2-18:1, 3-16:0, 4-18:1) + phosphatidylcholine (1-18:1, 2-18:1) <-> 1-acylglycerophosphocholine (18:1) + cardiolipin (1-18:1, 2-18:1, 3-16:0, 4-18:1) | mitochondrial membrane | 2.3.1.23 | TAZ1 | 22345606
r_2715: MLCL (2-18:1, 3-16:1, 4-18:1):PC (1-18:1, 2-18:1) acyltransferase, mitochondrial membrane | monolysocardiolipin (2-18:1, 3-16:1, 4-18:1) + phosphatidylcholine (1-18:1, 2-18:1) <-> 1-acylglycerophosphocholine (18:1) + cardiolipin (1-18:1, 2-18:1, 3-16:1, 4-18:1) | mitochondrial membrane | 2.3.1.23 | TAZ1 | 22345606
r_2719: MLCL (1-16:0, 2-16:1, 4-16:1):PC (1-18:1, 2-16:1) acyltransferase, mitochondrial membrane | monolysocardiolipin (1-16:0, 2-16:1, 4-16:1) + phosphatidylcholine (1-18:1, 2-16:1) <-> cardiolipin (1-16:0, 2-16:1, 3-16:1, 4-16:1) + 1-acylglycerophosphocholine (18:1) | mitochondrial membrane | 2.3.1.23 | TAZ1 | 22345606
r_2716: MLCL (1-16:0, 2-16:1, 4-16:1):PC (1-16:0, 2-16:1) acyltransferase, mitochondrial membrane | monolysocardiolipin (1-16:0, 2-16:1, 4-16:1) + phosphatidylcholine (1-16:0, 2-16:1) <-> cardiolipin (1-16:0, 2-16:1, 3-16:1, 4-16:1) + 1-acylglycerophosphocholine (16:0) | mitochondrial membrane | 2.3.1.23 | TAZ1 | 22345606
r_2717: MLCL (1-16:0, 2-16:1, 4-16:1):PC (1-16:1, 2-16:1) acyltransferase, mitochondrial membrane | monolysocardiolipin (1-16:0, 2-16:1, 4-16:1) + phosphatidylcholine (1-16:1, 2-16:1) <-> cardiolipin (1-16:0, 2-16:1, 3-16:1, 4-16:1) + 1-acylglycerophosphocholine (16:1) | mitochondrial membrane | 2.3.1.23 | TAZ1 | 22345606
r_2718: MLCL (1-16:0, 2-16:1, 4-16:1):PC (1-18:0, 2-16:1) acyltransferase, mitochondrial membrane | monolysocardiolipin (1-16:0, 2-16:1, 4-16:1) + phosphatidylcholine (1-18:0, 2-16:1) <-> cardiolipin (1-16:0, 2-16:1, 3-16:1, 4-16:1) + 1-acylglycerophosphocholine (18:0) | mitochondrial membrane | 2.3.1.23 | TAZ1 | 22345606
r_2714: MLCL (2-18:1, 3-16:1, 4-18:1):PC (1-18:0, 2-18:1) acyltransferase, mitochondrial membrane | monolysocardiolipin (2-18:1, 3-16:1, 4-18:1) + phosphatidylcholine (1-18:0, 2-18:1) <-> 1-acylglycerophosphocholine (18:0) + cardiolipin (1-18:1, 2-18:1, 3-16:1, 4-18:1) | mitochondrial membrane | 2.3.1.23 | TAZ1 | 22345606
r_2722: MLCL (1-16:0, 2-16:1, 4-16:1):PC (1-18:0, 2-18:1) acyltransferase, mitochondrial membrane | monolysocardiolipin (1-16:0, 2-16:1, 4-16:1) + phosphatidylcholine (1-18:0, 2-18:1) <-> cardiolipin (1-16:0, 2-16:1, 3-18:1, 4-16:1) + 1-acylglycerophosphocholine (18:0) | mitochondrial membrane | 2.3.1.23 | TAZ1 | 22345606
r_2720: MLCL (1-16:0, 2-16:1, 4-16:1):PC (1-16:0, 2-18:1) acyltransferase, mitochondrial membrane | monolysocardiolipin (1-16:0, 2-16:1, 4-16:1) + phosphatidylcholine (1-16:0, 2-18:1) <-> cardiolipin (1-16:0, 2-16:1, 3-18:1, 4-16:1) + 1-acylglycerophosphocholine (16:0) | mitochondrial membrane | 2.3.1.23 | TAZ1 | 22345606
r_2721: MLCL (1-16:0, 2-16:1, 4-16:1):PC (1-16:1, 2-18:1) acyltransferase, mitochondrial membrane | monolysocardiolipin (1-16:0, 2-16:1, 4-16:1) + phosphatidylcholine (1-16:1, 2-18:1) <-> cardiolipin (1-16:0, 2-16:1, 3-18:1, 4-16:1) + 1-acylglycerophosphocholine (16:1) | mitochondrial membrane | 2.3.1.23 | TAZ1 | 22345606
r_2723: MLCL (1-16:0, 2-16:1, 4-16:1):PC (1-18:1, 2-18:1) acyltransferase, mitochondrial membrane | monolysocardiolipin (1-16:0, 2-16:1, 4-16:1) + phosphatidylcholine (1-18:1, 2-18:1) <-> cardiolipin (1-16:0, 2-16:1, 3-18:1, 4-16:1) + 1-acylglycerophosphocholine (18:1) | mitochondrial membrane | 2.3.1.23 | TAZ1 | 22345606
r_2727: MLCL (1-16:0, 2-16:1, 4-18:1):PC (1-18:1, 2-16:1) acyltransferase, mitochondrial membrane | monolysocardiolipin (1-16:0, 2-16:1, 4-18:1) + phosphatidylcholine (1-18:1, 2-16:1) <-> cardiolipin (1-16:0, 2-16:1, 3-16:1, 4-18:1) + 1-acylglycerophosphocholine (18:1) | mitochondrial membrane | 2.3.1.23 | TAZ1 | 22345606
r_2724: MLCL (1-16:0, 2-16:1, 4-18:1):PC (1-16:0, 2-16:1) acyltransferase, mitochondrial membrane | monolysocardiolipin (1-16:0, 2-16:1, 4-18:1) + phosphatidylcholine (1-16:0, 2-16:1) <-> cardiolipin (1-16:0, 2-16:1, 3-16:1, 4-18:1) + 1-acylglycerophosphocholine (16:0) | mitochondrial membrane | 2.3.1.23 | TAZ1 | 22345606
r_2725: MLCL (1-16:0, 2-16:1, 4-18:1):PC (1-16:1, 2-16:1) acyltransferase, mitochondrial membrane | monolysocardiolipin (1-16:0, 2-16:1, 4-18:1) + phosphatidylcholine (1-16:1, 2-16:1) <-> cardiolipin (1-16:0, 2-16:1, 3-16:1, 4-18:1) + 1-acylglycerophosphocholine (16:1) | mitochondrial membrane | 2.3.1.23 | TAZ1 | 22345606
r_2726: MLCL (1-16:0, 2-16:1, 4-18:1):PC (1-18:0, 2-16:1) acyltransferase, mitochondrial membrane | monolysocardiolipin (1-16:0, 2-16:1, 4-18:1) + phosphatidylcholine (1-18:0, 2-16:1) <-> cardiolipin (1-16:0, 2-16:1, 3-16:1, 4-18:1) + 1-acylglycerophosphocholine (18:0) | mitochondrial membrane | 2.3.1.23 | TAZ1 | 22345606
r_2730: MLCL (1-16:0, 2-16:1, 4-18:1):PC (1-18:0, 2-18:1) acyltransferase, mitochondrial membrane | monolysocardiolipin (1-16:0, 2-16:1, 4-18:1) + phosphatidylcholine (1-18:0, 2-18:1) <-> 1-acylglycerophosphocholine (18:0) + cardiolipin (1-16:0, 2-16:1, 3-18:1, 4-18:1) | mitochondrial membrane | 2.3.1.23 | TAZ1 | 22345606
r_2746: MLCL (1-16:1, 2-16:1, 4-18:1):PC (1-18:0, 2-18:1) acyltransferase, mitochondrial membrane | monolysocardiolipin (1-16:1, 2-16:1, 4-18:1) + phosphatidylcholine (1-18:0, 2-18:1) <-> 1-acylglycerophosphocholine (18:0) + cardiolipin (1-16:1, 2-16:1, 3-18:1, 4-18:1) | mitochondrial membrane | 2.3.1.23 | TAZ1 | 22345606
r_2750: MLCL (1-18:0, 2-16:1, 4-16:1):PC (1-18:0, 2-16:1) acyltransferase, mitochondrial membrane | monolysocardiolipin (1-18:0, 2-16:1, 4-16:1) + phosphatidylcholine (1-18:0, 2-16:1) <-> cardiolipin (1-18:0, 2-16:1, 3-16:1, 4-16:1) + 1-acylglycerophosphocholine (18:0) | mitochondrial membrane | 2.3.1.23 | TAZ1 | 22345606
r_2748: MLCL (1-18:0, 2-16:1, 4-16:1):PC (1-16:0, 2-16:1) acyltransferase, mitochondrial membrane | monolysocardiolipin (1-18:0, 2-16:1, 4-16:1) + phosphatidylcholine (1-16:0, 2-16:1) <-> cardiolipin (1-18:0, 2-16:1, 3-16:1, 4-16:1) + 1-acylglycerophosphocholine (16:0) | mitochondrial membrane | 2.3.1.23 | TAZ1 | 22345606
r_2749: MLCL (1-18:0, 2-16:1, 4-16:1):PC (1-16:1, 2-16:1) acyltransferase, mitochondrial membrane | monolysocardiolipin (1-18:0, 2-16:1, 4-16:1) + phosphatidylcholine (1-16:1, 2-16:1) <-> cardiolipin (1-18:0, 2-16:1, 3-16:1, 4-16:1) + 1-acylglycerophosphocholine (16:1) | mitochondrial membrane | 2.3.1.23 | TAZ1 | 22345606
r_2751: MLCL (1-18:0, 2-16:1, 4-16:1):PC (1-18:1, 2-16:1) acyltransferase, mitochondrial membrane | monolysocardiolipin (1-18:0, 2-16:1, 4-16:1) + phosphatidylcholine (1-18:1, 2-16:1) <-> cardiolipin (1-18:0, 2-16:1, 3-16:1, 4-16:1) + 1-acylglycerophosphocholine (18:1) | mitochondrial membrane | 2.3.1.23 | TAZ1 | 22345606
r_2731: MLCL (1-16:0, 2-16:1, 4-18:1):PC (1-18:1, 2-18:1) acyltransferase, mitochondrial membrane | monolysocardiolipin (1-16:0, 2-16:1, 4-18:1) + phosphatidylcholine (1-18:1, 2-18:1) <-> 1-acylglycerophosphocholine (18:1) + cardiolipin (1-16:0, 2-16:1, 3-18:1, 4-18:1) | mitochondrial membrane | 2.3.1.23 | TAZ1 | 22345606
r_2747: MLCL (1-16:1, 2-16:1, 4-18:1):PC (1-18:1, 2-18:1) acyltransferase, mitochondrial membrane | monolysocardiolipin (1-16:1, 2-16:1, 4-18:1) + phosphatidylcholine (1-18:1, 2-18:1) <-> 1-acylglycerophosphocholine (18:1) + cardiolipin (1-16:1, 2-16:1, 3-18:1, 4-18:1) | mitochondrial membrane | 2.3.1.23 | TAZ1 | 22345606
r_2755: MLCL (1-18:0, 2-16:1, 4-16:1):PC (1-18:1, 2-18:1) acyltransferase, mitochondrial membrane | monolysocardiolipin (1-18:0, 2-16:1, 4-16:1) + phosphatidylcholine (1-18:1, 2-18:1) <-> cardiolipin (1-18:0, 2-16:1, 3-18:1, 4-16:1) + 1-acylglycerophosphocholine (18:1) | mitochondrial membrane | 2.3.1.23 | TAZ1 | 22345606
r_2752: MLCL (1-18:0, 2-16:1, 4-16:1):PC (1-16:0, 2-18:1) acyltransferase, mitochondrial membrane | monolysocardiolipin (1-18:0, 2-16:1, 4-16:1) + phosphatidylcholine (1-16:0, 2-18:1) <-> cardiolipin (1-18:0, 2-16:1, 3-18:1, 4-16:1) + 1-acylglycerophosphocholine (16:0) | mitochondrial membrane | 2.3.1.23 | TAZ1 | 22345606
r_2753: MLCL (1-18:0, 2-16:1, 4-16:1):PC (1-16:1, 2-18:1) acyltransferase, mitochondrial membrane | monolysocardiolipin (1-18:0, 2-16:1, 4-16:1) + phosphatidylcholine (1-16:1, 2-18:1) <-> cardiolipin (1-18:0, 2-16:1, 3-18:1, 4-16:1) + 1-acylglycerophosphocholine (16:1) | mitochondrial membrane | 2.3.1.23 | TAZ1 | 22345606
r_2754: MLCL (1-18:0, 2-16:1, 4-16:1):PC (1-18:0, 2-18:1) acyltransferase, mitochondrial membrane | monolysocardiolipin (1-18:0, 2-16:1, 4-16:1) + phosphatidylcholine (1-18:0, 2-18:1) <-> cardiolipin (1-18:0, 2-16:1, 3-18:1, 4-16:1) + 1-acylglycerophosphocholine (18:0) | mitochondrial membrane | 2.3.1.23 | TAZ1 | 22345606
r_2758: MLCL (1-18:0, 2-16:1, 4-18:1):PC (1-18:0, 2-16:1) acyltransferase, mitochondrial membrane | monolysocardiolipin (1-18:0, 2-16:1, 4-18:1) + phosphatidylcholine (1-18:0, 2-16:1) <-> cardiolipin (1-18:0, 2-16:1, 3-16:1, 4-18:1) + 1-acylglycerophosphocholine (18:0) | mitochondrial membrane | 2.3.1.23 | TAZ1 | 22345606
r_2756: MLCL (1-18:0, 2-16:1, 4-18:1):PC (1-16:0, 2-16:1) acyltransferase, mitochondrial membrane | monolysocardiolipin (1-18:0, 2-16:1, 4-18:1) + phosphatidylcholine (1-16:0, 2-16:1) <-> cardiolipin (1-18:0, 2-16:1, 3-16:1, 4-18:1) + 1-acylglycerophosphocholine (16:0) | mitochondrial membrane | 2.3.1.23 | TAZ1 | 22345606
r_2757: MLCL (1-18:0, 2-16:1, 4-18:1):PC (1-16:1, 2-16:1) acyltransferase, mitochondrial membrane | monolysocardiolipin (1-18:0, 2-16:1, 4-18:1) + phosphatidylcholine (1-16:1, 2-16:1) <-> cardiolipin (1-18:0, 2-16:1, 3-16:1, 4-18:1) + 1-acylglycerophosphocholine (16:1) | mitochondrial membrane | 2.3.1.23 | TAZ1 | 22345606
r_2759: MLCL (1-18:0, 2-16:1, 4-18:1):PC (1-18:1, 2-16:1) acyltransferase, mitochondrial membrane | monolysocardiolipin (1-18:0, 2-16:1, 4-18:1) + phosphatidylcholine (1-18:1, 2-16:1) <-> cardiolipin (1-18:0, 2-16:1, 3-16:1, 4-18:1) + 1-acylglycerophosphocholine (18:1) | mitochondrial membrane | 2.3.1.23 | TAZ1 | 22345606
r_2763: MLCL (1-18:0, 2-16:1, 4-18:1):PC (1-18:1, 2-18:1) acyltransferase, mitochondrial membrane | monolysocardiolipin (1-18:0, 2-16:1, 4-18:1) + phosphatidylcholine (1-18:1, 2-18:1) <-> 1-acylglycerophosphocholine (18:1) + cardiolipin (1-18:0, 2-16:1, 3-18:1, 4-18:1) | mitochondrial membrane | 2.3.1.23 | TAZ1 | 22345606
r_2779: MLCL (1-18:1, 2-16:1, 4-18:1):PC (1-18:1, 2-18:1) acyltransferase, mitochondrial membrane | monolysocardiolipin (1-18:1, 2-16:1, 4-18:1) + phosphatidylcholine (1-18:1, 2-18:1) <-> 1-acylglycerophosphocholine (18:1) + cardiolipin (1-18:1, 2-16:1, 3-18:1, 4-18:1) | mitochondrial membrane | 2.3.1.23 | TAZ1 | 22345606
r_2783: MLCL (1-16:0, 2-18:1, 4-16:1):PC (1-18:1, 2-16:1) acyltransferase, mitochondrial membrane | monolysocardiolipin (1-16:0, 2-18:1, 4-16:1) + phosphatidylcholine (1-18:1, 2-16:1) <-> cardiolipin (1-16:0, 2-18:1, 3-16:1, 4-16:1) + 1-acylglycerophosphocholine (18:1) | mitochondrial membrane | 2.3.1.23 | TAZ1 | 22345606
r_2780: MLCL (1-16:0, 2-18:1, 4-16:1):PC (1-16:0, 2-16:1) acyltransferase, mitochondrial membrane | monolysocardiolipin (1-16:0, 2-18:1, 4-16:1) + phosphatidylcholine (1-16:0, 2-16:1) <-> cardiolipin (1-16:0, 2-18:1, 3-16:1, 4-16:1) + 1-acylglycerophosphocholine (16:0) | mitochondrial membrane | 2.3.1.23 | TAZ1 | 22345606
r_2781: MLCL (1-16:0, 2-18:1, 4-16:1):PC (1-16:1, 2-16:1) acyltransferase, mitochondrial membrane | monolysocardiolipin (1-16:0, 2-18:1, 4-16:1) + phosphatidylcholine (1-16:1, 2-16:1) <-> cardiolipin (1-16:0, 2-18:1, 3-16:1, 4-16:1) + 1-acylglycerophosphocholine (16:1) | mitochondrial membrane | 2.3.1.23 | TAZ1 | 22345606
r_2782: MLCL (1-16:0, 2-18:1, 4-16:1):PC (1-18:0, 2-16:1) acyltransferase, mitochondrial membrane | monolysocardiolipin (1-16:0, 2-18:1, 4-16:1) + phosphatidylcholine (1-18:0, 2-16:1) <-> cardiolipin (1-16:0, 2-18:1, 3-16:1, 4-16:1) + 1-acylglycerophosphocholine (18:0) | mitochondrial membrane | 2.3.1.23 | TAZ1 | 22345606
r_2762: MLCL (1-18:0, 2-16:1, 4-18:1):PC (1-18:0, 2-18:1) acyltransferase, mitochondrial membrane | monolysocardiolipin (1-18:0, 2-16:1, 4-18:1) + phosphatidylcholine (1-18:0, 2-18:1) <-> 1-acylglycerophosphocholine (18:0) + cardiolipin (1-18:0, 2-16:1, 3-18:1, 4-18:1) | mitochondrial membrane | 2.3.1.23 | TAZ1 | 22345606
r_2778: MLCL (1-18:1, 2-16:1, 4-18:1):PC (1-18:0, 2-18:1) acyltransferase, mitochondrial membrane | monolysocardiolipin (1-18:1, 2-16:1, 4-18:1) + phosphatidylcholine (1-18:0, 2-18:1) <-> 1-acylglycerophosphocholine (18:0) + cardiolipin (1-18:1, 2-16:1, 3-18:1, 4-18:1) | mitochondrial membrane | 2.3.1.23 | TAZ1 | 22345606
r_2786: MLCL (1-16:0, 2-18:1, 4-16:1):PC (1-18:0, 2-18:1) acyltransferase, mitochondrial membrane | monolysocardiolipin (1-16:0, 2-18:1, 4-16:1) + phosphatidylcholine (1-18:0, 2-18:1) <-> cardiolipin (1-16:0, 2-18:1, 3-18:1, 4-16:1) + 1-acylglycerophosphocholine (18:0) | mitochondrial membrane | 2.3.1.23 | TAZ1 | 22345606
r_2784: MLCL (1-16:0, 2-18:1, 4-16:1):PC (1-16:0, 2-18:1) acyltransferase, mitochondrial membrane | monolysocardiolipin (1-16:0, 2-18:1, 4-16:1) + phosphatidylcholine (1-16:0, 2-18:1) <-> cardiolipin (1-16:0, 2-18:1, 3-18:1, 4-16:1) + 1-acylglycerophosphocholine (16:0) | mitochondrial membrane | 2.3.1.23 | TAZ1 | 22345606
r_2785: MLCL (1-16:0, 2-18:1, 4-16:1):PC (1-16:1, 2-18:1) acyltransferase, mitochondrial membrane | monolysocardiolipin (1-16:0, 2-18:1, 4-16:1) + phosphatidylcholine (1-16:1, 2-18:1) <-> cardiolipin (1-16:0, 2-18:1, 3-18:1, 4-16:1) + 1-acylglycerophosphocholine (16:1) | mitochondrial membrane | 2.3.1.23 | TAZ1 | 22345606
r_2787: MLCL (1-16:0, 2-18:1, 4-16:1):PC (1-18:1, 2-18:1) acyltransferase, mitochondrial membrane | monolysocardiolipin (1-16:0, 2-18:1, 4-16:1) + phosphatidylcholine (1-18:1, 2-18:1) <-> cardiolipin (1-16:0, 2-18:1, 3-18:1, 4-16:1) + 1-acylglycerophosphocholine (18:1) | mitochondrial membrane | 2.3.1.23 | TAZ1 | 22345606
r_2791: MLCL (1-16:0, 2-18:1, 4-18:1):PC (1-18:1, 2-16:1) acyltransferase, mitochondrial membrane | monolysocardiolipin (1-16:0, 2-18:1, 4-18:1) + phosphatidylcholine (1-18:1, 2-16:1) <-> cardiolipin (1-16:0, 2-18:1, 3-16:1, 4-18:1) + 1-acylglycerophosphocholine (18:1) | mitochondrial membrane | 2.3.1.23 | TAZ1 | 22345606
r_2788: MLCL (1-16:0, 2-18:1, 4-18:1):PC (1-16:0, 2-16:1) acyltransferase, mitochondrial membrane | monolysocardiolipin (1-16:0, 2-18:1, 4-18:1) + phosphatidylcholine (1-16:0, 2-16:1) <-> cardiolipin (1-16:0, 2-18:1, 3-16:1, 4-18:1) + 1-acylglycerophosphocholine (16:0) | mitochondrial membrane | 2.3.1.23 | TAZ1 | 22345606
r_2789: MLCL (1-16:0, 2-18:1, 4-18:1):PC (1-16:1, 2-16:1) acyltransferase, mitochondrial membrane | monolysocardiolipin (1-16:0, 2-18:1, 4-18:1) + phosphatidylcholine (1-16:1, 2-16:1) <-> cardiolipin (1-16:0, 2-18:1, 3-16:1, 4-18:1) + 1-acylglycerophosphocholine (16:1) | mitochondrial membrane | 2.3.1.23 | TAZ1 | 22345606
r_2790: MLCL (1-16:0, 2-18:1, 4-18:1):PC (1-18:0, 2-16:1) acyltransferase, mitochondrial membrane | monolysocardiolipin (1-16:0, 2-18:1, 4-18:1) + phosphatidylcholine (1-18:0, 2-16:1) <-> cardiolipin (1-16:0, 2-18:1, 3-16:1, 4-18:1) + 1-acylglycerophosphocholine (18:0) | mitochondrial membrane | 2.3.1.23 | TAZ1 | 22345606
r_2794: MLCL (1-16:0, 2-18:1, 4-18:1):PC (1-18:0, 2-18:1) acyltransferase, mitochondrial membrane | monolysocardiolipin (1-16:0, 2-18:1, 4-18:1) + phosphatidylcholine (1-18:0, 2-18:1) <-> 1-acylglycerophosphocholine (18:0) + cardiolipin (1-16:0, 2-18:1, 3-18:1, 4-18:1) | mitochondrial membrane | 2.3.1.23 | TAZ1 | 22345606
r_2810: MLCL (1-16:1, 2-18:1, 4-18:1):PC (1-18:0, 2-18:1) acyltransferase, mitochondrial membrane | monolysocardiolipin (1-16:1, 2-18:1, 4-18:1) + phosphatidylcholine (1-18:0, 2-18:1) <-> 1-acylglycerophosphocholine (18:0) + cardiolipin (1-16:1, 2-18:1, 3-18:1, 4-18:1) | mitochondrial membrane | 2.3.1.23 | TAZ1 | 22345606
r_2816: lysoPC acyltransferase (1-18:0, 2-16:1), mitochondrial membrane | 1-acylglycerophosphocholine (18:0) + palmitoleoyl-CoA(4-) -> phosphatidylcholine (1-18:0, 2-16:1) + CoA | mitochondrial membrane | - | - | -
r_2817: lysoPC acyltransferase (1-18:0, 2-18:1), mitochondrial membrane | 1-acylglycerophosphocholine (18:0) + oleoyl-CoA -> phosphatidylcholine (1-18:0, 2-18:1) + CoA | mitochondrial membrane | - | - | -
r_2808: MLCL (1-16:1, 2-18:1, 4-18:1):PC (1-16:0, 2-18:1) acyltransferase, mitochondrial membrane | monolysocardiolipin (1-16:1, 2-18:1, 4-18:1) + phosphatidylcholine (1-16:0, 2-18:1) <-> 1-acylglycerophosphocholine (16:0) + cardiolipin (1-16:1, 2-18:1, 3-18:1, 4-18:1) | mitochondrial membrane | 2.3.1.23 | TAZ1 | 22345606
r_2672: MLCL (2-18:1, 3-16:0, 4-16:1):PC (1-16:0, 2-18:1) acyltransferase, mitochondrial membrane | monolysocardiolipin (2-18:1, 3-16:0, 4-16:1) + phosphatidylcholine (1-16:0, 2-18:1) <-> 1-acylglycerophosphocholine (16:0) + cardiolipin (1-18:1, 2-18:1, 3-16:0, 4-16:1) | mitochondrial membrane | 2.3.1.23 | TAZ1 | 22345606
r_2680: MLCL (2-18:1, 3-16:1, 4-16:1):PC (1-16:0, 2-18:1) acyltransferase, mitochondrial membrane | monolysocardiolipin (2-18:1, 3-16:1, 4-16:1) + phosphatidylcholine (1-16:0, 2-18:1) <-> 1-acylglycerophosphocholine (16:0) + cardiolipin (1-18:1, 2-18:1, 3-16:1, 4-16:1) | mitochondrial membrane | 2.3.1.23 | TAZ1 | 22345606
r_2688: MLCL (2-18:1, 3-18:0, 4-16:1):PC (1-16:0, 2-18:1) acyltransferase, mitochondrial membrane | monolysocardiolipin (2-18:1, 3-18:0, 4-16:1) + phosphatidylcholine (1-16:0, 2-18:1) <-> 1-acylglycerophosphocholine (16:0) + cardiolipin (1-18:1, 2-18:1, 3-18:0, 4-16:1) | mitochondrial membrane | 2.3.1.23 | TAZ1 | 22345606
r_2696: MLCL (2-18:1, 3-18:1, 4-16:1):PC (1-16:0, 2-18:1) acyltransferase, mitochondrial membrane | monolysocardiolipin (2-18:1, 3-18:1, 4-16:1) + phosphatidylcholine (1-16:0, 2-18:1) <-> 1-acylglycerophosphocholine (16:0) + cardiolipin (1-18:1, 2-18:1, 3-18:1, 4-16:1) | mitochondrial membrane | 2.3.1.23 | TAZ1 | 22345606
r_2704: MLCL (2-18:1, 3-16:0, 4-18:1):PC (1-16:0, 2-18:1) acyltransferase, mitochondrial membrane | monolysocardiolipin (2-18:1, 3-16:0, 4-18:1) + phosphatidylcholine (1-16:0, 2-18:1) <-> 1-acylglycerophosphocholine (16:0) + cardiolipin (1-18:1, 2-18:1, 3-16:0, 4-18:1) | mitochondrial membrane | 2.3.1.23 | TAZ1 | 22345606
r_2712: MLCL (2-18:1, 3-16:1, 4-18:1):PC (1-16:0, 2-18:1) acyltransferase, mitochondrial membrane | monolysocardiolipin (2-18:1, 3-16:1, 4-18:1) + phosphatidylcholine (1-16:0, 2-18:1) <-> 1-acylglycerophosphocholine (16:0) + cardiolipin (1-18:1, 2-18:1, 3-16:1, 4-18:1) | mitochondrial membrane | 2.3.1.23 | TAZ1 | 22345606
r_2728: MLCL (1-16:0, 2-16:1, 4-18:1):PC (1-16:0, 2-18:1) acyltransferase, mitochondrial membrane | monolysocardiolipin (1-16:0, 2-16:1, 4-18:1) + phosphatidylcholine (1-16:0, 2-18:1) <-> 1-acylglycerophosphocholine (16:0) + cardiolipin (1-16:0, 2-16:1, 3-18:1, 4-18:1) | mitochondrial membrane | 2.3.1.23 | TAZ1 | 22345606
r_2744: MLCL (1-16:1, 2-16:1, 4-18:1):PC (1-16:0, 2-18:1) acyltransferase, mitochondrial membrane | monolysocardiolipin (1-16:1, 2-16:1, 4-18:1) + phosphatidylcholine (1-16:0, 2-18:1) <-> 1-acylglycerophosphocholine (16:0) + cardiolipin (1-16:1, 2-16:1, 3-18:1, 4-18:1) | mitochondrial membrane | 2.3.1.23 | TAZ1 | 22345606
r_2760: MLCL (1-18:0, 2-16:1, 4-18:1):PC (1-16:0, 2-18:1) acyltransferase, mitochondrial membrane | monolysocardiolipin (1-18:0, 2-16:1, 4-18:1) + phosphatidylcholine (1-16:0, 2-18:1) <-> 1-acylglycerophosphocholine (16:0) + cardiolipin (1-18:0, 2-16:1, 3-18:1, 4-18:1) | mitochondrial membrane | 2.3.1.23 | TAZ1 | 22345606
r_2776: MLCL (1-18:1, 2-16:1, 4-18:1):PC (1-16:0, 2-18:1) acyltransferase, mitochondrial membrane | monolysocardiolipin (1-18:1, 2-16:1, 4-18:1) + phosphatidylcholine (1-16:0, 2-18:1) <-> 1-acylglycerophosphocholine (16:0) + cardiolipin (1-18:1, 2-16:1, 3-18:1, 4-18:1) | mitochondrial membrane | 2.3.1.23 | TAZ1 | 22345606
r_2792: MLCL (1-16:0, 2-18:1, 4-18:1):PC (1-16:0, 2-18:1) acyltransferase, mitochondrial membrane | monolysocardiolipin (1-16:0, 2-18:1, 4-18:1) + phosphatidylcholine (1-16:0, 2-18:1) <-> 1-acylglycerophosphocholine (16:0) + cardiolipin (1-16:0, 2-18:1, 3-18:1, 4-18:1) | mitochondrial membrane | 2.3.1.23 | TAZ1 | 22345606
r_2812: lysoPC acyltransferase (1-16:0, 2-16:1), mitochondrial membrane | 1-acylglycerophosphocholine (16:0) + palmitoleoyl-CoA(4-) -> phosphatidylcholine (1-16:0, 2-16:1) + CoA | mitochondrial membrane | - | - | -
r_2813: lysoPC acyltransferase (1-16:0, 2-18:1), mitochondrial membrane | 1-acylglycerophosphocholine (16:0) + oleoyl-CoA -> phosphatidylcholine (1-16:0, 2-18:1) + CoA | mitochondrial membrane | - | - | -
r_2793: MLCL (1-16:0, 2-18:1, 4-18:1):PC (1-16:1, 2-18:1) acyltransferase, mitochondrial membrane | monolysocardiolipin (1-16:0, 2-18:1, 4-18:1) + phosphatidylcholine (1-16:1, 2-18:1) <-> 1-acylglycerophosphocholine (16:1) + cardiolipin (1-16:0, 2-18:1, 3-18:1, 4-18:1) | mitochondrial membrane | 2.3.1.23 | TAZ1 | 22345606
r_2673: MLCL (2-18:1, 3-16:0, 4-16:1):PC (1-16:1, 2-18:1) acyltransferase, mitochondrial membrane | monolysocardiolipin (2-18:1, 3-16:0, 4-16:1) + phosphatidylcholine (1-16:1, 2-18:1) <-> 1-acylglycerophosphocholine (16:1) + cardiolipin (1-18:1, 2-18:1, 3-16:0, 4-16:1) | mitochondrial membrane | 2.3.1.23 | TAZ1 | 22345606
r_2681: MLCL (2-18:1, 3-16:1, 4-16:1):PC (1-16:1, 2-18:1) acyltransferase, mitochondrial membrane | monolysocardiolipin (2-18:1, 3-16:1, 4-16:1) + phosphatidylcholine (1-16:1, 2-18:1) <-> 1-acylglycerophosphocholine (16:1) + cardiolipin (1-18:1, 2-18:1, 3-16:1, 4-16:1) | mitochondrial membrane | 2.3.1.23 | TAZ1 | 22345606
r_2689: MLCL (2-18:1, 3-18:0, 4-16:1):PC (1-16:1, 2-18:1) acyltransferase, mitochondrial membrane | monolysocardiolipin (2-18:1, 3-18:0, 4-16:1) + phosphatidylcholine (1-16:1, 2-18:1) <-> 1-acylglycerophosphocholine (16:1) + cardiolipin (1-18:1, 2-18:1, 3-18:0, 4-16:1) | mitochondrial membrane | 2.3.1.23 | TAZ1 | 22345606
r_2697: MLCL (2-18:1, 3-18:1, 4-16:1):PC (1-16:1, 2-18:1) acyltransferase, mitochondrial membrane | monolysocardiolipin (2-18:1, 3-18:1, 4-16:1) + phosphatidylcholine (1-16:1, 2-18:1) <-> 1-acylglycerophosphocholine (16:1) + cardiolipin (1-18:1, 2-18:1, 3-18:1, 4-16:1) | mitochondrial membrane | 2.3.1.23 | TAZ1 | 22345606
r_2705: MLCL (2-18:1, 3-16:0, 4-18:1):PC (1-16:1, 2-18:1) acyltransferase, mitochondrial membrane | monolysocardiolipin (2-18:1, 3-16:0, 4-18:1) + phosphatidylcholine (1-16:1, 2-18:1) <-> 1-acylglycerophosphocholine (16:1) + cardiolipin (1-18:1, 2-18:1, 3-16:0, 4-18:1) | mitochondrial membrane | 2.3.1.23 | TAZ1 | 22345606
r_2713: MLCL (2-18:1, 3-16:1, 4-18:1):PC (1-16:1, 2-18:1) acyltransferase, mitochondrial membrane | monolysocardiolipin (2-18:1, 3-16:1, 4-18:1) + phosphatidylcholine (1-16:1, 2-18:1) <-> 1-acylglycerophosphocholine (16:1) + cardiolipin (1-18:1, 2-18:1, 3-16:1, 4-18:1) | mitochondrial membrane | 2.3.1.23 | TAZ1 | 22345606
r_2729: MLCL (1-16:0, 2-16:1, 4-18:1):PC (1-16:1, 2-18:1) acyltransferase, mitochondrial membrane | monolysocardiolipin (1-16:0, 2-16:1, 4-18:1) + phosphatidylcholine (1-16:1, 2-18:1) <-> 1-acylglycerophosphocholine (16:1) + cardiolipin (1-16:0, 2-16:1, 3-18:1, 4-18:1) | mitochondrial membrane | 2.3.1.23 | TAZ1 | 22345606
r_2745: MLCL (1-16:1, 2-16:1, 4-18:1):PC (1-16:1, 2-18:1) acyltransferase, mitochondrial membrane | monolysocardiolipin (1-16:1, 2-16:1, 4-18:1) + phosphatidylcholine (1-16:1, 2-18:1) <-> 1-acylglycerophosphocholine (16:1) + cardiolipin (1-16:1, 2-16:1, 3-18:1, 4-18:1) | mitochondrial membrane | 2.3.1.23 | TAZ1 | 22345606
r_2761: MLCL (1-18:0, 2-16:1, 4-18:1):PC (1-16:1, 2-18:1) acyltransferase, mitochondrial membrane | monolysocardiolipin (1-18:0, 2-16:1, 4-18:1) + phosphatidylcholine (1-16:1, 2-18:1) <-> 1-acylglycerophosphocholine (16:1) + cardiolipin (1-18:0, 2-16:1, 3-18:1, 4-18:1) | mitochondrial membrane | 2.3.1.23 | TAZ1 | 22345606
r_2777: MLCL (1-18:1, 2-16:1, 4-18:1):PC (1-16:1, 2-18:1) acyltransferase, mitochondrial membrane | monolysocardiolipin (1-18:1, 2-16:1, 4-18:1) + phosphatidylcholine (1-16:1, 2-18:1) <-> 1-acylglycerophosphocholine (16:1) + cardiolipin (1-18:1, 2-16:1, 3-18:1, 4-18:1) | mitochondrial membrane | 2.3.1.23 | TAZ1 | 22345606
r_2809: MLCL (1-16:1, 2-18:1, 4-18:1):PC (1-16:1, 2-18:1) acyltransferase, mitochondrial membrane | monolysocardiolipin (1-16:1, 2-18:1, 4-18:1) + phosphatidylcholine (1-16:1, 2-18:1) <-> 1-acylglycerophosphocholine (16:1) + cardiolipin (1-16:1, 2-18:1, 3-18:1, 4-18:1) | mitochondrial membrane | 2.3.1.23 | TAZ1 | 22345606
r_2814: lysoPC acyltransferase (1-16:1, 2-16:1), mitochondrial membrane | 1-acylglycerophosphocholine (16:1) + palmitoleoyl-CoA(4-) -> phosphatidylcholine (1-16:1, 2-16:1) + CoA | mitochondrial membrane | - | - | -
r_2815: lysoPC acyltransferase (1-16:1, 2-18:1), mitochondrial membrane | 1-acylglycerophosphocholine (16:1) + oleoyl-CoA -> phosphatidylcholine (1-16:1, 2-18:1) + CoA | mitochondrial membrane | - | - | -
r_2811: MLCL (1-16:1, 2-18:1, 4-18:1):PC (1-18:1, 2-18:1) acyltransferase, mitochondrial membrane | monolysocardiolipin (1-16:1, 2-18:1, 4-18:1) + phosphatidylcholine (1-18:1, 2-18:1) <-> 1-acylglycerophosphocholine (18:1) + cardiolipin (1-16:1, 2-18:1, 3-18:1, 4-18:1) | mitochondrial membrane | 2.3.1.23 | TAZ1 | 22345606
r_2795: MLCL (1-16:0, 2-18:1, 4-18:1):PC (1-18:1, 2-18:1) acyltransferase, mitochondrial membrane | monolysocardiolipin (1-16:0, 2-18:1, 4-18:1) + phosphatidylcholine (1-18:1, 2-18:1) <-> 1-acylglycerophosphocholine (18:1) + cardiolipin (1-16:0, 2-18:1, 3-18:1, 4-18:1) | mitochondrial membrane | 2.3.1.23 | TAZ1 | 22345606
r_2818: lysoPC acyltransferase (1-18:1, 2-16:1), mitochondrial membrane | 1-acylglycerophosphocholine (18:1) + palmitoleoyl-CoA(4-) -> phosphatidylcholine (1-18:1, 2-16:1) + CoA | mitochondrial membrane | - | - | -
r_2819: lysoPC acyltransferase (1-18:1, 2-18:1), mitochondrial membrane | 1-acylglycerophosphocholine (18:1) + oleoyl-CoA -> phosphatidylcholine (1-18:1, 2-18:1) + CoA | mitochondrial membrane | - | - | -